Cardiolipin Biosynthesis CL(16:0/18:2(9Z,12Z)/20:0/20:0) (SMP0081132, PW082148)

Organism: Arabidopsis thaliana
Category: Metabolite Pathway / Metabolic

Reactions:
1. NADH + Dihydroxyacetone phosphate + Hydrogen Ion => NAD + Glycerol 3-phosphate; catalysed by Glycerol-3-phosphate dehydrogenase [NAD(+)], chloroplastic (DHAPRD)
2. Palmityl-CoA + Glycerol 3-phosphate => Coenzyme A + LPA(16:0/0:0); catalysed by glycerol-3-phosphate acyltransferase 1 (GPAT1)
3. Linoleoyl-CoA + LPA(16:0/0:0) => Coenzyme A + PA(16:0/18:2(9Z,12Z)); catalysed by 1-acyl-sn-glycerol-3-phosphate acyltransferase 3 (LPAT3)
4. Transport: PA(16:0/18:2(9Z,12Z)) [Mitochondrial Outer Membrane] => PA(16:0/18:2(9Z,12Z)) [Mitochondrial Inner Membrane]
5. Cytidine triphosphate + PA(16:0/18:2(9Z,12Z)) => CDP-DG(16:0/18:2(9Z,12Z)) + Pyrophosphate; catalysed by Phosphatidate cytidylyltransferase 1 (CDS1); EC 2.7.7.41
6. CDP-DG(16:0/18:2(9Z,12Z)) + Glycerol 3-phosphate => Cytidine monophosphate + PGP(16:0/18:2(9Z,12Z)); catalysed by CDP-diacylglycerol--glycerol-3-phosphate 3-phosphatidyltransferase 1, chloroplastic (PGP1); EC 2.7.8.5
7. Water + PGP(16:0/18:2(9Z,12Z)) => PG(16:0/18:2(9Z,12Z)) + Phosphate; catalysed by Putative dual specificity protein phosphatase DSP8 (AT2G35680)
8. CDP-DG(20:0/20:0) + PG(16:0/18:2(9Z,12Z)) => Cytidine monophosphate + CL(16:0/18:2(9Z,12Z)/20:0/20:0); catalysed by Cardiolipin synthase (CMP-forming), mitochondrial (CLS)

Linked pathways:
Glycolysis via Dihydroxyacetone phosphate

Proteins:
Cardiolipin synthase (CMP-forming), mitochondrial (CLS, Q93YW7); Phosphatidate cytidylyltransferase 1 (CDS1, O04928); 1-acyl-sn-glycerol-3-phosphate acyltransferase 3 (LPAT3, Q9SYC8); Putative dual specificity protein phosphatase DSP8 (AT2G35680, Q9ZQP1); glycerol-3-phosphate acyltransferase 1 (GPAT1, Q9SHJ5); CDP-diacylglycerol--glycerol-3-phosphate 3-phosphatidyltransferase 1, chloroplastic (PGP1, O80952); Glycerol-3-phosphate dehydrogenase [NAD(+)] 1, chloroplastic (DHAPRD, Q9SCX9)

Metabolites:
CDP-DG(16:0/18:2(9Z,12Z)); CDP-DG(20:0/20:0); CL(16:0/18:2(9Z,12Z)/20:0/20:0); Coenzyme A; Cytidine monophosphate; Cytidine triphosphate; Dihydroxyacetone phosphate; Glycerol 3-phosphate; Hydrogen Ion; LPA(16:0/0:0); Linoleoyl-CoA; NAD; NADH; PA(16:0/18:2(9Z,12Z)); PG(16:0/18:2(9Z,12Z)); PGP(16:0/18:2(9Z,12Z)); Palmityl-CoA; Phosphate; Pyrophosphate; Water

Summary:
Cardiolipin (CL) is an important component of the inner mitochondrial membrane, and it is essential for the optimal function of numerous enzymes that are involved in mitochondrial energy metabolism (Wikipedia). Cardiolipin biosynthesis occurs mainly in the mitochondria. All membrane-localized enzymes are coloured dark green in the image. First, dihydroxyacetone phosphate (or glycerone phosphate) from glycolysis is used by the chloroplastic enzyme glycerol-3-phosphate dehydrogenase [NAD(+)] to synthesize sn-glycerol 3-phosphate. Second, the mitochondrial enzyme glycerol-3-phosphate acyltransferase esterifies an acyl-group to the sn-1 position of sn-glycerol 3-phosphate to form 1-acyl-sn-glycerol 3-phosphate (lysophosphatidic acid or LPA). Third, the enzyme 1-acyl-sn-glycerol-3-phosphate acyltransferase converts LPA into phosphatidic acid (PA or 1,2-diacyl-sn-glycerol 3-phosphate) by esterifying an acyl-group to the sn-2 position of the glycerol backbone. PA is then transferred to the inner mitochondrial membrane to continue cardiolipin synthesis. Fourth, magnesium-dependent phosphatidate cytidylyltransferase catalyzes the conversion of PA into CDP-diacylglycerol. Fifth, CDP-diacylglycerol--glycerol-3-phosphate 3-phosphatidyltransferase synthesizes phosphatidylglycerophosphate (PGP). Sixth, phosphatidylglycerophosphatase and protein-tyrosine phosphatase dephosphorylates PGP to form phosphatidylglycerol (PG). Last, cardiolipin synthase catalyzes the synthesis of cardiolipin by transferring a phosphatidyl group from a second CDP-diacylglycerol to PG. It requires a divalent metal cation cofactor.

References:
PMID 22409430, PMID 22303259, PMID 9628582, PMID 27862469, PMID 14593172, PMID 12897259, PMID 11130712, PMID 14993207, PMID 9085581, PMID 12068104, PMID 10617197